Steroid metabolism in Homo sapiens
Subsystem of blankName (saracardoso/Metabolic_Models), a genome-scale metabolic model of Homo sapiens. It holds 73 reactions and 92 genes.

- 3alpha,7alpha,12alpha-trihydroxy-5beta-cholest-24-enoyl-CoA + H2O → (24R,25R)3alpha,7alpha,12alpha,24-tetrahydroxy-5beta-cholestanoyl-CoA in the mitochondria. MAR01644 (EC 4.2.1.107), encoded by ACAA1 and EHHADH and HSD17B4. PMID 10709654.
- (24R,25R)3alpha,7alpha,12alpha,24-tetrahydroxy-5beta-cholestanoyl-CoA + NAD+ ⇌ 3alpha,7alpha,12alpha-trihydroxy-5beta-24-oxocholestanoyl-CoA + H+ + NADH in the mitochondria. MAR01651 (EC 1.1.1.35, 1.1.1.211), encoded by HSD17B10 and HADHA and HADH. PMID 10709654.
- cholesterol-sulfate + H2O → cholesterol + H+ + sulfate in the cytosol. MAR01920 (EC 3.1.6.2), encoded by STS. PMID 1606923, 10049998.
- cholesterol + STAR → cholesterol-STAR in the cytosol. MAR01924, encoded by STARD7 or STARD8 or STARD13 or STAR or STARD9 or STARD4 or STARD5 or STARD6 or STARD10. PMID 15897605. Closed in the default model.
- cholesterol-STAR → cholesterol + STAR in the mitochondria. MAR01926, no gene assigned. PMID 16973755. Closed in the default model.
- cholesterol + H+ + NADPH + O2 → 22beta-hydroxycholesterol + H2O + NADP+ in the mitochondria. MAR01927 (EC 1.14.13.-), encoded by COQ6 or CYP2E1 or CYP4V2. PMID 9578606, 3024157. Closed in the default model.
- 22beta-hydroxycholesterol + H+ + NADPH + O2 → 20alpha,22beta dihydroxycholesterol + H2O + NADP+ in the mitochondria. MAR01928 (EC 1.14.15.16), encoded by CYP11A1. PMID 3024157, 9578606. Closed in the default model.
- 20alpha,22beta dihydroxycholesterol + H+ + NADPH + O2 → 2 H2O + isocaproic-aldehyde + NADP+ + pregnenolone in the mitochondria. MAR01929 (EC 1.14.15.16), encoded by CYP11A1. PMID 9578606, 3024157. Closed in the default model.
- cholesterol + H+ + NADPH + 2 O2 → 2 H2O + isocaproic-aldehyde + NADP+ + pregnenolone in the mitochondria. MAR07935 (EC 1.14.15.6), encoded by CYP11A1.
- H+ + NADPH + O2 + pregnenolone → 21-hydroxypregnenolone + H2O + NADP+ in the cytosol. Formation of 21-hydroxypregnenolone (EC 1.14.99.10), encoded by CYP21A2. Closed in the default model.
- 21-hydroxypregnenolone + NAD+ → 11-deoxycorticosterone + H+ + NADH in the cytosol. Formation of 11-deoxycorticosterone (EC 1.1.1.145, 5.3.3.1), encoded by HSD3B1 or HSD3B2. Closed in the default model.
- 17alpha-hydroxypregnenolone + H+ + NADPH + O2 → 17alpha,21-dihydroxypregnenolone + H2O + NADP+ in the cytosol. MAR01948 (EC 1.14.99.10), encoded by CYP21A2. Closed in the default model.
- 17alpha,21-dihydroxypregnenolone + NAD+ → 11-deoxycortisol + H+ + NADH in the cytosol. MAR01949 (EC 1.1.1.145, 5.3.3.1), encoded by HSD3B1 or HSD3B2. Closed in the default model.
- cortisol + H2O + NADP+ → 21-deoxycortisol + H+ + NADPH + O2 in the cytosol. MAR01990 (EC 1.14.99.10), encoded by CYP21A2. Closed in the default model.
- 21-deoxycortisol + H2O + NADP+ → 11beta-hydroxyprogesterone + H+ + NADPH + O2 in the cytosol. MAR01991 (EC 1.14.99.9), encoded by CYP17A1.
- 11beta-hydroxyprogesterone + H+ + NADPH + O2 → corticosterone + H2O + NADP+ in the cytosol. MAR01992 (EC 1.14.99.10), encoded by CYP21A2.
- 3alpha-hydroxy-5alpha-pregnan-20-one + NADP+ ⇌ 5alpha-pregnane-3,20-dione + H+ + NADPH in the cytosol. MAR02003 (EC 1.1.1.213), encoded by AKR1C2 or AKR1C1 or AKR1C3 or AKR1C4.
- 5alpha-pregnane-3,20-dione + NADP+ ⇌ H+ + NADPH + progesterone in the cytosol. MAR02002 (EC 1.3.1.30), encoded by SRD5A3 or SRD5A1 or SRD5A2.
- H+ + NADPH + O2 + progesterone → 11beta-hydroxyprogesterone + H2O + NADP+ in the cytosol. MAR01993 (EC 1.14.15.4), encoded by CYP11B1 or CYP11B2. Closed in the default model.
- H+ + NADPH + O2 + progesterone → 11-deoxycorticosterone + H2O + NADP+ in the cytosol. MAR02007 (EC 1.14.99.10), encoded by CYP21A2. PMID 3487786, 3038528.
- H+ + NADPH + progesterone → 20alpha-hydroxy-4-pregnen-3-one + NADP+ in the cytosol. MAR07976, encoded by AKR1C1.
- 20alpha-hydroxy-4-pregnen-3-one + NAD+ → H+ + NADH + progesterone in the cytosol. MAR10066, encoded by AKR1C1. PMID 11013348, 6935192, 10557352, 8172618. Closed in the default model.
- 5alpha-pregnane-3,20-dione + H+ + NADH ⇌ allopregnanolone + NAD+ in the cytosol. MAR02004 (EC 1.1.1.50), encoded by AKR1C4. PMID 12416991.
- allopregnanolone + H+ + NADH + O2 → 21-hydroxyallopregnanolone + H2O + NAD+ in the cytosol. MAR02005 (EC 1.14.99.10), encoded by CYP21A2. PMID 12376740.
- 11-deoxycorticosterone + H+ + NADPH + O2 → corticosterone + H2O + NADP+ in the mitochondria. MAR02009 (EC 1.14.15.4), encoded by CYP11B1 or CYP11B2. PMID 2592361, 1741400. Closed in the default model.
- corticosterone + H+ + NADPH + O2 → 18-hydroxycorticosterone + H2O + NADP+ in the mitochondria. MAR02010 (EC 1.14.15.5), encoded by CYP11B2. PMID 2592361, 2256920. Closed in the default model.
- 18-hydroxycorticosterone + H+ + NADPH + O2 → aldosterone + 2 H2O + NADP+ in the mitochondria. MAR02011 (EC 1.14.15.5), encoded by CYP11B2. PMID 2592361, 2256920. Closed in the default model.
- bilirubin + 2 UDP-glucuronate → bilirubin-bisglucuronoside + 2 UDP in the endoplasmic reticulum. MAR04766 (EC 2.4.1.17), encoded by UGT2B10 or UGT2A3 or UGT2B28 or UGT3A1 or UGT2B4 or UGT1A6 or UGT3A2 or UGT2B7 or UGT2A1 or UGT2B15 or UGT2B17 or UGT2B11 or UGT1A5 or UGT1A9 or UGT1A1 or UGT1A8 or UGT1A10 or UGT1A3 or UGT1A7 or UGT1A4. PMID 10575553, 12920162, 16399341. Closed in the default model.
- 2 3,5-diiodo-L-tyrosine + H2O2 → dehydroalanine + 2 H2O + thyroxine in the cytosol. MAR06795 (EC 1.11.1.8), encoded by TPO. Closed in the default model.
- 3,5-diiodo-L-tyrosine + 3-iodo-L-tyrosine + H2O2 → dehydroalanine + 2 H2O + triiodothyronine in the cytosol. MAR06796 (EC 1.11.1.8), encoded by TPO. Closed in the default model.
- NAD+ + pregnenolone → H+ + NADH + progesterone in the cytosol. MAR07930 (EC 5.3.3.1), encoded by HSD3B1 or HSD3B2. Closed in the default model.
- 11-deoxycorticosterone + H+ + NADPH + 2 O2 → aldosterone + 2 H2O + NADP+ in the mitochondria. MAR07934 (EC 1.14.15.5), encoded by CYP11B2.
- 17alpha-hydroxypregnenolone + H+ + NADPH + 0.5 O2 → acetaldehyde + dehydroepiandrosterone + H2O + NADP+ in the endoplasmic reticulum. MAR07936 (EC 1.14.99.9), encoded by CYP17A1.
- dehydroepiandrosterone + NAD+ → 4-androstene-3,17-dione + H+ + NADH in the endoplasmic reticulum. MAR07954 (EC 5.3.3.1), encoded by HSD3B1 or HSD3B2. Closed in the default model.
- 4-androstene-3,17-dione + NADPH + 2 O2 → estrone + formate + 2 H2O + NADP+ in the endoplasmic reticulum. MAR07940, encoded by CYP3A43 or CYP2D6 or CYP3A5 or CYP2C18 or CYP2E1 or CYP2J2 or CYP19A1 or CYP1B1 or CYP2C9 or CYP2C8 or CYP1A1 or CYP1A2 or CYP4B1 or CYP2U1 or CYP3A4 or CYP3A7 or CYP2S1 or CYP4F11 or CYP4Z1 or CYP4F12 or CYP4X1 or CYP4F8 or CYP2B6 or CYP2F1 or CYP2A13 or CYP2A7 or CYP2A6 or CYP3A7-CYP3A51P. Closed in the default model.
- estrone + UDP-glucuronate → estrone-glucuronide + UDP in the endoplasmic reticulum. MAR07962 (EC 2.4.1.17), encoded by UGT1A1 or UGT1A8 or UGT1A10.
- estrone + H+ + NADH → estradiol-17beta + NAD+ in the endoplasmic reticulum. MAR07968 (EC 1.1.1.62, 1.1.1.64), encoded by HSD17B6 or HSD17B2 or HSD17B1 or HSD17B7 or HSD17B12 or HSD17B11 or HSD17B8. Closed in the default model.
- estradiol-17beta + UDP-glucuronate → estradiol-17beta 3-glucuronide + UDP in the endoplasmic reticulum. MAR07648 (EC 2.4.1.17), encoded by UGT2B10 or UGT2A3 or UGT2B28 or UGT3A1 or UGT2B4 or UGT1A6 or UGT3A2 or UGT2B7 or UGT2A1 or UGT2B15 or UGT2B17 or UGT2B11 or UGT1A5 or UGT1A9 or UGT1A1 or UGT1A8 or UGT1A10 or UGT1A3 or UGT1A7 or UGT1A4.
- estradiol-17beta + H+ + NADPH + O2 → estriol + H2O + NADP+ in the endoplasmic reticulum. ESTRr, no gene assigned. Closed in the default model.
- estriol + UDP-glucuronate → 16-glucuronide-estriol + UDP in the endoplasmic reticulum. MAR07984 (EC 2.4.1.17), encoded by UGT2B28 or UGT2B4 or UGT1A1 or UGT1A8 or UGT1A10.
- estrone [endoplasmic reticulum] + H+ [cytosol] + NADPH [endoplasmic reticulum] → estradiol-17beta [endoplasmic reticulum] + NADP+ [endoplasmic reticulum]. MAR02041 (EC 1.1.1.62, 1.1.1.64), encoded by HSD17B6 or HSD17B2 or HSD17B1 or HSD17B7 or HSD17B12 or HSD17B11 or HSD17B8. PMID 19027824. Closed in the default model.
- estrone + H+ + NADPH → estradiol-17beta + NADP+ in the endoplasmic reticulum. Testicular 17-Beta-Hydroxysteroid Dehydrogenase (EC 1.1.1.62), encoded by HSD17B7. PMID 12732193.
- 4-androstene-3,17-dione + H+ + NADH → NAD+ + testosterone in the endoplasmic reticulum. MAR07955 (EC 1.1.1.239), encoded by HSD17B6 or HSD17B2 or HSD17B8. Closed in the default model.
- NADPH + 2 O2 + testosterone → estradiol-17beta + formate + 2 H2O + NADP+ in the endoplasmic reticulum. MAR07941, encoded by CYP3A43 or CYP2D6 or CYP3A5 or CYP2C18 or CYP2E1 or CYP2J2 or CYP19A1 or CYP1B1 or CYP2C9 or CYP2C8 or CYP1A1 or CYP1A2 or CYP4B1 or CYP2U1 or CYP3A4 or CYP3A7 or CYP2S1 or CYP4F11 or CYP4Z1 or CYP4F12 or CYP4X1 or CYP4F8 or CYP2B6 or CYP2F1 or CYP2A13 or CYP2A7 or CYP2A6 or CYP3A7-CYP3A51P. Closed in the default model.
- H+ + NADPH + O2 + testosterone → 19-hydroxytestosterone + H2O + NADP+ in the endoplasmic reticulum. MAR07957 (EC 1.14.14.1), encoded by CYP3A43 or CYP2D6 or CYP3A5 or CYP2C18 or CYP2E1 or CYP2J2 or CYP19A1 or CYP1B1 or CYP2C9 or CYP2C8 or CYP1A1 or CYP1A2 or CYP4B1 or CYP2U1 or CYP3A4 or CYP3A7 or CYP2C19 or CYP2S1 or CYP4F11 or CYP4Z1 or CYP4F12 or CYP4X1 or CYP4F8 or CYP2B6 or CYP2F1 or CYP2A13 or CYP2A7 or CYP2A6 or CYP3A7-CYP3A51P.
- H+ + NADPH + O2 + testosterone → 6beta-hydroxytestosterone + H2O + NADP+ in the endoplasmic reticulum. MAR07958 (EC 1.14.14.1), encoded by CYP3A7 or CYP3A7-CYP3A51P. Closed in the default model.
- testosterone + UDP-glucuronate → testosterone glucuronide + UDP in the endoplasmic reticulum. MAR07959 (EC 2.4.1.17), encoded by UGT2B28 or UGT2B7 or UGT2B17 or UGT1A1 or UGT1A8 or UGT1A10.
- 17alpha-hydroxypregnenolone + NAD+ → 17alpha-hydroxyprogesterone + H+ + NADH in the endoplasmic reticulum. MAR07939 (EC 5.3.3.1), encoded by HSD3B1 or HSD3B2. Closed in the default model.
- 17alpha-hydroxyprogesterone + H+ + NADPH + O2 → 11-deoxycortisol + H2O + NADP+ in the endoplasmic reticulum. MAR07928 (EC 1.14.99.10), encoded by CYP21A2.
- 17alpha-hydroxyprogesterone + H+ + NADPH + 0.5 O2 → 4-androstene-3,17-dione + acetaldehyde + H2O + NADP+ in the endoplasmic reticulum. MAR07938 (EC 1.14.99.9), encoded by CYP17A1.
- cortisone + H+ + NADPH ⇌ cortisol + NADP+ in the endoplasmic reticulum. MAR07942 (EC 1.1.1.146), encoded by HSD11B1.
- cortisone + H+ + NADH ⇌ cortisol + NAD+ in the endoplasmic reticulum. MAR07943 (EC 1.1.1.-), encoded by HSD11B2.
- cortisol + H+ + NADPH → 11beta-hydroxyandrost-4-ene-3,17-dione + acetaldehyde + H2O + NADP+ in the endoplasmic reticulum. RE2768R (EC 2.3.1.65), encoded by CYP17A1. PMID 10049998.
- estrone 3-sulfate + H2O → estrone + H+ + sulfate in the endoplasmic reticulum. MAR07945 (EC 3.1.6.2), encoded by STS.
- H2O + pregnenolone sulfate → H+ + pregnenolone + sulfate in the endoplasmic reticulum. MAR07948 (EC 3.1.6.2), encoded by STS.
- NAD+ + pregnenolone → H+ + NADH + progesterone in the endoplasmic reticulum. MAR07931 (EC 5.3.3.1), encoded by HSD3B1 or HSD3B2.
- H+ + NADPH + O2 + progesterone → 11-deoxycorticosterone + H2O + NADP+ in the endoplasmic reticulum. MAR07932 (EC 1.14.99.10), encoded by CYP21A2. Closed in the default model.
- H+ + NADPH + O2 + progesterone → 17alpha-hydroxyprogesterone + H2O + NADP+ in the endoplasmic reticulum. MAR07937 (EC 1.14.99.9), encoded by CYP17A1.
- cholesterol-sulfate + H2O → cholesterol + H+ + sulfate in the endoplasmic reticulum. MAR07950 (EC 3.1.6.2), encoded by STS.
- dehydroepiandrosterone sulfate + H2O → dehydroepiandrosterone + H+ + sulfate in the endoplasmic reticulum. MAR07952 (EC 3.1.6.2), encoded by STS.
- androsterone + UDP-glucuronate → androsterone-glucuronide + UDP in the endoplasmic reticulum. MAR07965 (EC 2.4.1.17), encoded by UGT2B28 or UGT2B7 or UGT2B17 or UGT1A1 or UGT1A8 or UGT1A10.
- androsterone + H+ + NADPH + 1.5 O2 → 16alpha-hydroxydehydroepiandrosterone + 2 H2O + NADP+ in the endoplasmic reticulum. MAR07970 (EC 1.1.1.270), encoded by HSD17B7.
- 16alpha-hydroxydehydroepiandrosterone + H+ + NADH → 5alpha-androstane-3,17-dione + H2O + NAD+ in the endoplasmic reticulum. MAR07971 (EC 5.3.3.1), encoded by HSD3B1 or HSD3B2. Closed in the default model.
- 16alpha-hydroxydehydroepiandrosterone + H+ + NADPH → 5alpha-androstane-3,17-dione + H2O + NADP+ in the endoplasmic reticulum. MAR07972 (EC 5.3.3.1), encoded by HSD3B1 or HSD3B2. Closed in the default model.
- 17alpha-hydroxypregnenolone + NAD+ → 17alpha-hydroxyprogesterone + H+ + NADH in the cytosol. MAR07973 (EC 5.3.3.1), encoded by HSD3B1 or HSD3B2. Closed in the default model.
- 17alpha-hydroxyprogesterone + H+ + NADPH + O2 → 21-deoxycortisol + H2O + NADP+ in the cytosol. MAR01989 (EC 1.14.15.4), encoded by CYP11B1 or CYP11B2.
- 5-alpha-dihydrotestosterone + PAPS → 5alpha-dihydrotestosterone-sulfate + H+ + PAP in the cytosol. MAR07974 (EC 2.8.2.14), encoded by SULT2A1. Closed in the default model.
- PAPS + testosterone → H+ + PAP + testosterone sulfate in the cytosol. MAR07978 (EC 2.8.2.14), encoded by SULT2A1. Closed in the default model.
- etiocholanolone + UDP-glucuronate → etiocholan-3alpha-ol-17-one 3-glucuronide + UDP in the endoplasmic reticulum. MAR07980 (EC 2.4.1.17), encoded by UGT1A1 or UGT1A8 or UGT1A10.
- 5-alpha-dihydrotestosterone + UDP-glucuronate → 5alpha-dihydrotestosterone-glucuronide + UDP in the endoplasmic reticulum. MAR07987 (EC 2.4.1.17), encoded by UGT2B28 or UGT2B4 or UGT1A1 or UGT1A8 or UGT1A10.
- bilirubin + UDP-glucuronate ⇌ bilirubin-monoglucuronoside + UDP in the endoplasmic reticulum. UDP-Glucuronosyltransferase 1-10 Precursor, Microsomal (EC 2.4.1.17), encoded by UGT1A8. PMID 7945246.
- 4-androstene-3,17-dione + H+ + NADPH + O2 → H2O + NADP+ + 19-Hydroxyandrost-4-Ene-3,17-Dione in the cytosol. Hydroxylation of Androst-4-Ene-3, 17-Dione (EC 1.14.14.1), encoded by CYP2D6. PMID 21962087. Closed in the default model.
- 16alpha-hydroxyestrone + H+ + NADH → estriol + NAD+ in the endoplasmic reticulum. ESTR2r (EC 6.2.1.2), no gene assigned. Closed in the default model.

Genes: ACAA1, EHHADH, HSD17B4, HSD17B10, HADHA, HADH, STS, STARD7, STARD8, STARD13, STAR, STARD9, STARD4, STARD5, STARD6, STARD10, COQ6, CYP2E1, CYP4V2, CYP11A1, CYP21A2, HSD3B1, HSD3B2, CYP11B1, CYP11B2, CYP17A1, SRD5A3, SRD5A1, SRD5A2, AKR1C2, AKR1C1, AKR1C3, AKR1C4, UGT2B10, UGT2A3, UGT2B28, UGT3A1, UGT2B4, UGT1A6, UGT3A2, UGT2B7, UGT2A1, UGT2B15, UGT2B17, UGT2B11, UGT1A5, UGT1A9, UGT1A1, UGT1A8, UGT1A10, UGT1A3, UGT1A7, UGT1A4, TPO, CYP3A43, CYP2D6, CYP3A5, CYP2C18, CYP2J2, CYP19A1, CYP1B1, CYP2C9, CYP2C8, CYP1A1, CYP1A2, CYP4B1, CYP2U1, CYP3A4, CYP3A7, CYP2S1, CYP4F11, CYP4Z1, CYP4F12, CYP4X1, CYP4F8, CYP2B6, CYP2F1, CYP2A13, CYP2A7, CYP2A6, CYP3A7-CYP3A51P, HSD11B1, HSD11B2, HSD17B6, HSD17B2, HSD17B8, CYP2C19, HSD17B1, HSD17B7, HSD17B12, HSD17B11, SULT2A1